One subsystem of AGORA2 Enterococcus gilvus CR1, a genome-scale metabolic model of Enterococcus gilvus CR1, version 2.01: 4 reactions and 4 genes.

1. Adenine Phosphoribosyltransferase, EC 2.4.2.7, 2.4.2.8
   Adenine + 5-Phospho-alpha-D-ribose 1-diphosphate => AMP + Diphosphate  (cytosol)
   Genes: EGCR1_RS05245
   Rhea 16612; KEGG R00190; MetaNetX MNXR95482

2. Guanine Phosphoribosyltransferase, EC 2.4.2.22, 2.4.2.7, 2.4.2.8
   Guanine + 5-Phospho-alpha-D-ribose 1-diphosphate => GMP + Diphosphate  (cytosol)
   Genes: hpt [EGCR1_RS10940]
   Rhea 25427; KEGG R01229; MetaNetX MNXR100409

3. Hypoxanthine Phosphoribosyltransferase (Hypoxanthine), EC 2.4.2.8
   Hypoxanthine + 5-Phospho-alpha-D-ribose 1-diphosphate => IMP + Diphosphate  (cytosol)
   Genes: hpt [EGCR1_RS10940]
   Rhea 17976; KEGG R01132; MetaNetX MNXR100752

4. uracil phosphoribosyltransferase, EC 2.4.2.9
   5-Phospho-alpha-D-ribose 1-diphosphate + uracil => Diphosphate + UMP  (cytosol)
   Genes: pyrR [EGCR1_RS05415] and (upp [EGCR1_RS08605] or pyrR [EGCR1_RS05415])
   KEGG R00966; MetaNetX MNXR105142

Subsystem: Nucleotide salvage pathway